Pathway: Pentose and glucuronate interconversions - Streptococcus agalactiae CNCTC 10/84
KEGG pathway sagn00040
Organism: Streptococcus agalactiae CNCTC 10/84 (Prokaryotes > Bacteria > Bacilli > Streptococcus)
Derived from the reference map by orthology, which does not show that the pathway is active here.
Class: Metabolism > Carbohydrate metabolism

[Reactions]
- beta-D-Glucuronoside => D-Glucuronate. H2O + beta-D-Glucuronoside <=> D-Glucuronate + Alcohol (R01478, EC 3.2.1.31). Catalysed by beta-glucuronidase: uidA (W903_0784).
- D-Glucose 1-phosphate => UDP-glucose. UTP + D-Glucose 1-phosphate <=> Diphosphate + UDP-glucose (R00289, EC 2.7.7.9). Catalysed by UTP--glucose-1-phosphate uridylyltransferase: galU (W903_0501).
- D-Glucuronate <=> D-Fructuronate (R01482, EC 5.3.1.12). Catalysed by glucuronate isomerase: W903_0787.
- D-Mannonate <=> 2-Dehydro-3-deoxy-D-gluconate. D-Mannonate <=> 2-Dehydro-3-deoxy-D-gluconate + H2O (R05606, EC 4.2.1.8). Catalysed by mannonate dehydratase: uxuA (W903_0788).
- D-Galacturonate <=> D-Tagaturonate (R01983, EC 5.3.1.12). Catalysed by glucuronate isomerase: W903_0787.
- 3-Dehydro-L-gulonate => 3-Dehydro-L-gulonate 6-phosphate. 3-Dehydro-L-gulonate + ATP <=> 3-Dehydro-L-gulonate 6-phosphate + ADP (R07127, EC 2.7.1.53). Catalysed by L-xylulokinase: W903_1793.
- 3-Dehydro-L-gulonate 6-phosphate => L-Xylulose 5-phosphate. 3-Dehydro-L-gulonate 6-phosphate + H+ <=> L-Xylulose 5-phosphate + CO2 (R07125, EC 4.1.1.85). Catalysed by 3-dehydro-L-gulonate-6-phosphate decarboxylase: W903_1802.
- L-Xylulose <=> L-Xylulose 5-phosphate. ATP + L-Xylulose <=> ADP + L-Xylulose 5-phosphate (R01901, EC 2.7.1.53). Catalysed by L-xylulokinase: W903_1793.
- L-Xylulose 1-phosphate <=> Glycerone phosphate + Glycolaldehyde (R01785, EC 4.1.2.19). Catalysed by rhamnulose-1-phosphate aldolase: W903_0546.
- D-Ribulose 5-phosphate <=> D-Xylulose 5-phosphate (R01529, EC 5.1.3.1). Catalysed by ribulose-phosphate 3-epimerase: rpe (W903_1766).
- L-Ribulose 5-phosphate <=> L-Xylulose 5-phosphate (R03244, EC 5.1.3.22). Catalysed by L-ribulose-5-phosphate 3-epimerase: W903_1801.
- L-Ribulose 5-phosphate <=> D-Xylulose 5-phosphate (R05850, EC 5.1.3.4). Catalysed by L-ribulose-5-phosphate 4-epimerase: W903_1800.
